One subsystem of filtered-Reactions.tbl (DriesClose/Validation-PaRMMoSaHN), a genome-scale metabolic model of an organism or community that the file does not name: 3 reactions and 2 genes.

- ATP + Formate + Tetrahydrofolate -> Phosphate + ADP + 10-Formyltetrahydrofolate in the cytosol. Formate:tetrahydrofolate ligase (ADP-forming) (EC 6.3.4.3), encoded by EGBHEG_22595.
- H2O + 5-10-Methenyltetrahydrofolate <-> H+ + 10-Formyltetrahydrofolate in the cytosol. 5,10-Methenyltetrahydrofolate 5-hydrolase(decyclizing) (EC 3.5.4.9), encoded by EGBHEG_22050.
- NADP + 5-10-Methylenetetrahydrofolate <-> NADPH + 5-10-Methenyltetrahydrofolate in the cytosol. 5,10-methylenetetrahydrofolate:NADP+ oxidoreductase (EC 1.5.1.5), encoded by EGBHEG_22050.

Subsystem: formate assimilation into 5,10-methylenetetrahydrofolate